One subsystem of KBase model GCF_000016405.1, a genome-scale metabolic model of Cereibacter sphaeroides ATCC 17025: 9 reactions and 7 genes.
The model file names no subsystems; reactions are grouped by the subsystem or pathway that their identifiers have in BiGG, VMH, KEGG or MetaCyc, so a group may be only a fragment of its pathway.

1. (S)-2-Aceto-2-hydroxybutanoate:NADP+ oxidoreductase (isomerizing), EC 1.1.1.86, 5.4.99.3
   2-Aceto-2-hydroxybutanoate <-> (R)-3-Hydroxy-3-methyl-2-oxopentanoate  (cytosol)
   Genes: RSPH17025_RS03325
   KEGG R05069

2. (R)-2,3-Dihydroxy-3-methylpentanoate:NADP+ oxidoreductase (isomerizing), EC 1.1.1.86
   NADP + 2,3-Dihydroxy-3-methylvalerate <-> NADPH + H+ + (R)-3-Hydroxy-3-methyl-2-oxopentanoate  (cytosol)
   Genes: RSPH17025_RS03325
   KEGG R05068

3. L-Valine:pyruvate aminotransferase, EC 2.6.1.66
   Pyruvate + L-Valine <-> L-Alanine + 3-Methyl-2-oxobutanoate  (cytosol)
   Genes: RSPH17025_RS09505
   KEGG R01215

4. acetyl-CoA:3-methyl-2-oxobutanoate C-acetyltransferase (thioester-hydrolysing, carboxymethyl-forming), EC 2.3.3.13, 4.1.3.12
   H2O + Acetyl-CoA + 3-Methyl-2-oxobutanoate -> CoA + H+ + 2-Isopropylmalate  (cytosol)
   Genes: RSPH17025_RS08145
   KEGG R01213

5. 2-Isopropylmalate hydro-lyase, EC 4.2.1.33
   2-Isopropylmalate <-> H2O + 2-Isopropylmaleate  (cytosol)
   Genes: RSPH17025_RS00800 or RSPH17025_RS00795 or (RSPH17025_RS00795 and RSPH17025_RS00800)
   KEGG R03968

6. 3-Isopropylmalate hydro-lyase, EC 4.2.1.33
   3-Isopropylmalate <-> H2O + 2-Isopropylmaleate  (cytosol)
   Genes: RSPH17025_RS00800 or RSPH17025_RS00795 or (RSPH17025_RS00795 and RSPH17025_RS00800)
   KEGG R04001

7. 3-Isopropylmalate:NAD+ oxidoreductase, EC 1.1.1.85
   NAD + 3-Isopropylmalate <-> NADH + H+ + 2-isopropyl-3-oxosuccinate  (cytosol)
   Genes: RSPH17025_RS00815
   KEGG R04426

8. (R)-2,3-Dihydroxy-3-methylpentanoate hydro-lyase, EC 4.2.1.9
   2,3-Dihydroxy-3-methylvalerate -> H2O + 3MOP  (cytosol)
   Genes: RSPH17025_RS20020
   KEGG R05070

9. (R)-2,3-Dihydroxy-3-methylbutanoate:NADP+ oxidoreductase (isomerizing), EC 1.1.1.86
   NADP + 2,3-Dihydroxy-isovalerate <-> NADPH + H+ + 2-Oxo-3-hydroxyisovalerate  (cytosol)
   Genes: RSPH17025_RS03325
   KEGG R04440

Subsystem: Valine, leucine and isoleucine biosynthesis